Cardiolipin Biosynthesis CL(14:0/15:0/18:0/a-25:0) (SMP0199413)

Organism: Homo sapiens
Category: Metabolite Pathway / Metabolic

Summary
Cardiolipin (CL) is an important component of the inner mitochondrial membrane where it constitutes about 20% of the total lipid composition. It is essential for the optimal function of numerous enzymes that are involved in mitochondrial energy metabolism (Wikipedia). Cardiolipin biosynthesis occurs mainly in the mitochondria, but there also exists an alternative synthesis route for CDP-diacylglycerol that takes place in the endoplasmic reticulum. This second route may supplement this pathway. All membrane-localized enzymes are coloured dark green in the image. First, dihydroxyacetone phosphate (or glycerone phosphate) from glycolysis is used by the cytosolic enzyme glycerol-3-phosphate dehydrogenase [NAD(+)] to synthesize sn-glycerol 3-phosphate. Second, the mitochondrial outer membrane enzyme glycerol-3-phosphate acyltransferase esterifies an acyl-group to the sn-1 position of sn-glycerol 3-phosphate to form 1-acyl-sn-glycerol 3-phosphate (lysophosphatidic acid or LPA). Third, the enzyme 1-acyl-sn-glycerol-3-phosphate acyltransferase converts LPA into phosphatidic acid (PA or 1,2-diacyl-sn-glycerol 3-phosphate) by esterifying an acyl-group to the sn-2 position of the glycerol backbone. PA is then transferred to the inner mitochondrial membrane to continue cardiolipin synthesis. Fourth, magnesium-dependent phosphatidate cytidylyltransferase catalyzes the conversion of PA into CDP-diacylglycerol. Fifth, CDP-diacylglycerol--glycerol-3-phosphate 3-phosphatidyltransferase synthesizes phosphatidylglycerophosphate (PGP). Sixth, phosphatidylglycerophosphatase and protein-tyrosine phosphatase dephosphorylates PGP to form phosphatidylglycerol (PG). Last, cardiolipin synthase catalyzes the synthesis of cardiolipin by transferring a phosphatidyl group from a second CDP-diacylglycerol to PG. It requires a divalent metal cation cofactor.

References
PMID 16678169, PMID 21173190, PMID 22409430, PMID 16460752, PMID 24549054, PMID 7772607, PMID 14702039, PMID 17974005